Pathway: Biosynthesis of secondary metabolites - Acinetobacter cumulans (part 2 of 2)
KEGG pathway acum01110
Organism: Acinetobacter cumulans (Prokaryotes > Bacteria > other Gammaproteobacteria > Acinetobacter)
The steps and any description are KEGG's general ones. This genome's genes are matched to them by orthology.

Further reactions:
  trans,trans-Farnesyl diphosphate <=> di-trans,poly-cis-Undecaprenyl diphosphate. trans,trans-Farnesyl diphosphate + 8 Isopentenyl diphosphate <=> di-trans,poly-cis-Undecaprenyl diphosphate + 8 Diphosphate (R06447, EC 2.5.1.31). Catalysed by undecaprenyl diphosphate synthase: uppS (C9E88_010565).
  trans,trans-Farnesyl diphosphate <=> all-trans-Octaprenyl diphosphate. trans,trans-Farnesyl diphosphate + 5 Isopentenyl diphosphate <=> all-trans-Octaprenyl diphosphate + 5 Diphosphate (R09248, EC 2.5.1.90). Catalysed by octaprenyl-diphosphate synthase: C9E88_015910, C9E88_17075.
  Acyl-carrier protein + Malonyl-CoA <=> Malonyl-[acyl-carrier protein]. Malonyl-CoA + Acyl-carrier protein <=> CoA + Malonyl-[acyl-carrier protein] (R01626, EC 2.3.1.39). Catalysed by [acyl-carrier-protein] S-malonyltransferase: fabD (C9E88_007520).
  Acetyl-CoA <=> Malonyl-CoA. ATP + Acetyl-CoA + HCO3- <=> ADP + Orthophosphate + Malonyl-CoA (R00742, EC 6.4.1.2). Catalysed by acetyl-CoA carboxylase, biotin carboxylase subunit: accC (C9E88_011675); acetyl-CoA carboxylase carboxyl transferase subunit alpha: C9E88_007065; acetyl-CoA carboxylase carboxyl transferase subunit beta: C9E88_000965; acetyl-CoA carboxylase biotin carboxyl carrier protein: C9E88_011680.
  Acetate <=> Acetyl-CoA. ATP + Acetate + CoA <=> AMP + Diphosphate + Acetyl-CoA (R00235, EC 6.2.1.1). Catalysed by acetyl-CoA synthetase: acs (C9E88_005015), C9E88_013230.
  Propanoyl-CoA + Acetyl-CoA <=> 2-Methylacetoacetyl-CoA. Propanoyl-CoA + Acetyl-CoA <=> CoA + 2-Methylacetoacetyl-CoA (R00927, EC 2.3.1.16). Catalysed by acetyl-CoA acyltransferase: fadA.
  Acetaldehyde <=> Acetate. Acetaldehyde + NADP+ + H2O <=> Acetate + NADPH + H+ (R00711, EC 1.2.1.-). Catalysed by aldehyde dehydrogenase: C9E88_003625, C9E88_003720.
  Malonyl-CoA <=> Dodecanoyl-[acyl-carrier protein]. Malonyl-CoA + Acetyl-CoA <=> Dodecanoyl-[acyl-carrier protein] (R11671). Catalysed by 3-oxoacyl-[acyl-carrier protein] reductase: C9E88_006260, fabG (C9E88_007525), C9E88_013470; enoyl-[acyl-carrier protein] reductase I: C9E88_006665; [acyl-carrier-protein] S-malonyltransferase: fabD.
  L-Aspartate <=> Oxaloacetate. L-Aspartate + 2-Oxoglutarate <=> Oxaloacetate + L-Glutamate (R00355, EC 2.6.1.1). Catalysed by aspartate aminotransferase: C9E88_014830.
  Pyruvate <=> Phosphoenolpyruvate. ATP + Pyruvate + H2O <=> AMP + Phosphoenolpyruvate + Orthophosphate (R00199, EC 2.7.9.2). Catalysed by pyruvate, water dikinase: ppsA (C9E88_013305).
  Pyruvate <=> Acetyl-CoA. Pyruvate + CoA + NAD+ <=> Acetyl-CoA + CO2 + NADH + H+ (R00209, EC 1.2.1.104). Catalysed by pyruvate dehydrogenase E1 component: aceE (C9E88_004925); dihydrolipoyl dehydrogenase: C9E88_001595, lpdA; pyruvate dehydrogenase E2 component (dihydrolipoyllysine-residue acetyltransferase): C9E88_004930.
  Oxaloacetate <=> Phosphoenolpyruvate. GTP + Oxaloacetate <=> GDP + Phosphoenolpyruvate + CO2 (R00431, EC 4.1.1.32). Catalysed by phosphoenolpyruvate carboxykinase (GTP): C9E88_008445.
  Oxaloacetate <=> Phosphoenolpyruvate. ITP + Oxaloacetate <=> IDP + Phosphoenolpyruvate + CO2 (R00726, EC 4.1.1.32). Catalysed by phosphoenolpyruvate carboxykinase (GTP): C9E88_008445.
  Sinapyl alcohol <=> Syringyl lignin (R03919, EC 1.11.1.21). Catalysed by catalase-peroxidase: katG (C9E88_006090).
  (S)-4-Hydroxymandelate <=> 4-Hydroxyphenylglyoxylate. (S)-4-Hydroxymandelate + Oxygen <=> 4-Hydroxyphenylglyoxylate + Hydrogen peroxide (R06633, EC 1.1.3.46). Catalysed by 4-hydroxymandelate oxidase: C9E88_006515.
  L-Tyrosine <=> 3-(4-Hydroxyphenyl)pyruvate. L-Tyrosine + 2-Oxoglutarate <=> 3-(4-Hydroxyphenyl)pyruvate + L-Glutamate (R00734, EC 2.6.1.1, 2.6.1.9). Catalysed by aspartate aminotransferase: C9E88_014830; histidinol-phosphate aminotransferase: C9E88_007205, C9E88_014280.
  Coniferyl alcohol <=> Guaiacyl lignin (R02596, EC 1.11.1.21). Catalysed by catalase-peroxidase: katG.
  4-Coumaryl alcohol <=> p-Hydroxyphenyl lignin (R04007, EC 1.11.1.21). Catalysed by catalase-peroxidase: katG.
  Dimethylallyl diphosphate <=> tRNA containing 6-isopentenyladenosine. Dimethylallyl diphosphate + tRNA adenine <=> Diphosphate + tRNA containing 6-isopentenyladenosine (R01122, EC 2.5.1.75). Catalysed by tRNA dimethylallyltransferase: miaA (C9E88_013780).
  Dimethylallyl diphosphate <=> 1-Hydroxy-2-methyl-2-butenyl 4-diphosphate. Dimethylallyl diphosphate + 2 Oxidized ferredoxin + H2O <=> 1-Hydroxy-2-methyl-2-butenyl 4-diphosphate + 2 Reduced ferredoxin + 2 H+ (R08210, EC 1.17.7.4). Catalysed by 4-hydroxy-3-methylbut-2-en-1-yl diphosphate reductase: ispH.
  Menaquinone <=> Menaquinol. Menaquinone + H+ + NADH <=> Menaquinol + NAD+ (R02964, EC 1.6.5.2). Catalysed by NAD(P)H dehydrogenase (quinone): wrbA (C9E88_001740), C9E88_015695, C9E88_17290; NAD(P)H dehydrogenase (quinone): C9E88_009350.
  Isochorismate <=> Salicylate. Isochorismate <=> Salicylate + Pyruvate (R06602, EC 4.2.99.21). Catalysed by isochorismate pyruvate lyase: C9E88_004055.
  Phylloquinol <=> Phylloquinone. Phylloquinone + NADH + H+ <=> Phylloquinol + NAD+ (R03816, EC 1.6.5.2). Catalysed by NAD(P)H dehydrogenase (quinone): wrbA, C9E88_015695, C9E88_17290; NAD(P)H dehydrogenase (quinone): C9E88_009350.
  L-Valine <=> 3-Methyl-2-oxobutanoic acid. L-Valine + Pyruvate <=> 3-Methyl-2-oxobutanoic acid + L-Alanine (R01215, EC 2.6.1.66). Catalysed by alanine-synthesizing transaminase: C9E88_014115.
  2-Oxoglutarate <=> Succinyl-CoA. 2-Oxoglutarate + CoA + NAD+ <=> Succinyl-CoA + CO2 + NADH + H+ (R08549, EC 1.2.1.105). Catalysed by 2-oxoglutarate dehydrogenase E1 component: C9E88_008310; dihydrolipoyl dehydrogenase: C9E88_001595, lpdA; 2-oxoglutarate dehydrogenase E2 component (dihydrolipoamide succinyltransferase): odhB (C9E88_008315).
  L-Glutamate <=> 2-Oxoglutarate. 2 L-Glutamate + NADP+ <=> L-Glutamine + 2-Oxoglutarate + NADPH + H+ (R00114, EC 1.4.1.13). Catalysed by glutamate synthase (NADPH) large chain: gltB (C9E88_002540); glutamate synthase (NADPH) small chain: C9E88_002535.
  L-Glutamate <=> L-Glutamyl 5-phosphate. ATP + L-Glutamate <=> ADP + L-Glutamyl 5-phosphate (R00239, EC 2.7.2.11). Catalysed by glutamate 5-kinase: C9E88_009370.
  L-Glutamate <=> N-Acetyl-L-glutamate. Acetyl-CoA + L-Glutamate <=> CoA + N-Acetyl-L-glutamate (R00259, EC 2.3.1.1). Catalysed by glutamate N-acetyltransferase / amino-acid N-acetyltransferase: argJ (C9E88_000925); amino-acid N-acetyltransferase: C9E88_004530.
  N-Acetyl-L-glutamate <=> N-Acetyl-L-glutamate 5-phosphate. ATP + N-Acetyl-L-glutamate <=> ADP + N-Acetyl-L-glutamate 5-phosphate (R02649, EC 2.7.2.8). Catalysed by acetylglutamate kinase: argB (C9E88_000200).
  L-Glutamate + L-Aspartate 4-semialdehyde <=> 2-Oxoglutarate + L-2,4-Diaminobutanoate (R06977, EC 2.6.1.76). Catalysed by diaminobutyrate-2-oxoglutarate transaminase: C9E88_009385.
  Links L-2,4-Diaminobutanoate and 1,3-Diaminopropane. L-2,4-Diaminobutanoate <=> 1,3-Diaminopropane + CO2 (R07650, EC 4.1.1.86). Catalysed by L-2,4-diaminobutyrate decarboxylase: C9E88_009390.
  Uroporphyrinogen I <=> Coproporphyrinogen I. Uroporphyrinogen I <=> Coproporphyrinogen I + 4 CO2 (R04972, EC 4.1.1.37). Catalysed by uroporphyrinogen decarboxylase: C9E88_008995.
  Heme <=> Heme O. Heme + H2O + trans,trans-Farnesyl diphosphate <=> Heme O + Diphosphate (R07411, EC 2.5.1.141). Catalysed by heme o synthase: cyoE (C9E88_013335).
  3-Phospho-D-glycerate <=> 3-Phospho-D-glyceroyl phosphate. ATP + 3-Phospho-D-glycerate <=> ADP + 3-Phospho-D-glyceroyl phosphate (R01512, EC 2.7.2.3). Catalysed by phosphoglycerate kinase: pgk (C9E88_010710).
  3-Phospho-D-glycerate <=> 3-Phosphonooxypyruvate. 3-Phospho-D-glycerate + NAD+ <=> 3-Phosphonooxypyruvate + NADH + H+ (R01513, EC 1.1.1.95). Catalysed by D-3-phosphoglycerate dehydrogenase / 2-oxoglutarate reductase: serA (C9E88_002300).
  L-Serine <=> Pyruvate. L-Serine <=> Pyruvate + Ammonia (R00220, EC 4.3.1.19). Catalysed by threonine dehydratase: ilvA (C9E88_010995).
  L-Serine <=> O-Phospho-L-serine. O-Phospho-L-serine + H2O <=> L-Serine + Orthophosphate (R00582, EC 3.1.3.3). Catalysed by phosphoserine phosphatase: serB (C9E88_004665); phosphoserine / homoserine phosphotransferase: thrH.
  O-Phospho-L-serine <=> 3-Phosphonooxypyruvate. O-Phospho-L-serine + 2-Oxoglutarate <=> 3-Phosphonooxypyruvate + L-Glutamate (R04173, EC 2.6.1.52). Catalysed by phosphoserine aminotransferase: serC (C9E88_015250).
  L-Cystathionine <=> L-Homocysteine. L-Cystathionine + H2O <=> L-Homocysteine + Ammonia + Pyruvate (R01286, EC 4.4.1.13). Catalysed by cysteine-S-conjugate beta-lyase: C9E88_002020.
  L-Homocysteine <=> L-Methionine. 5-Methyltetrahydrofolate + L-Homocysteine <=> Tetrahydrofolate + L-Methionine (R00946, EC 2.1.1.13). Catalysed by 5-methyltetrahydrofolate--homocysteine methyltransferase: metH (C9E88_008050).
  2-(2'-Methylthio)ethylmalic acid <=> 3-(2'-Methylthio)ethylmalic acid (R08620, EC 4.2.1.170). Catalysed by 3-isopropylmalate/(R)-2-methylmalate dehydratase large subunit: leuC.
  2-Oxo-5-methylthiopentanoic acid <=> Homomethionine. 2-Oxo-5-methylthiopentanoic acid + L-Amino acid <=> Homomethionine + 2-Oxo acid (R08622, EC 2.6.1.-). Catalysed by branched-chain amino acid aminotransferase: C9E88_001190.
  L-Homocysteine <=> L-Methionine. 5-Methyltetrahydropteroyltri-L-glutamate + L-Homocysteine <=> Tetrahydropteroyltri-L-glutamate + L-Methionine (R04405, EC 2.1.1.14). Catalysed by 5-methyltetrahydropteroyltriglutamate--homocysteine methyltransferase: C9E88_012350.
  D-Glycerate <=> 2-Phospho-D-glycerate. D-Glycerate + ATP <=> 2-Phospho-D-glycerate + ADP (R08572, EC 2.7.1.165). Catalysed by glycerate 2-kinase: C9E88_006315.
  2-Phospho-D-glycerate <=> Phosphoenolpyruvate. 2-Phospho-D-glycerate <=> Phosphoenolpyruvate + H2O (R00658, EC 4.2.1.11). Catalysed by enolase 1/2/3: C9E88_011430.
  2-Phospho-D-glycerate <=> 3-Phospho-D-glycerate (R01518, EC 5.4.2.12). Catalysed by 2,3-bisphosphoglycerate-independent phosphoglycerate mutase: C9E88_002955.
  Ammonia <=> L-Glutamine. L-Glutamine + H2O <=> L-Glutamate + Ammonia (R00256, EC 6.3.5.5). Catalysed by carbamoyl-phosphate synthase large subunit: carB; carbamoyl-phosphate synthase small subunit: carA.
  L-Proline <=> (S)-1-Pyrroline-5-carboxylate. L-Proline + NAD+ <=> (S)-1-Pyrroline-5-carboxylate + NADH + H+ (R01248, EC 1.5.1.2). Catalysed by pyrroline-5-carboxylate reductase: C9E88_007075.
  L-Proline <=> (S)-1-Pyrroline-5-carboxylate. L-Proline + NADP+ <=> (S)-1-Pyrroline-5-carboxylate + NADPH + H+ (R01251, EC 1.5.1.2). Catalysed by pyrroline-5-carboxylate reductase: C9E88_007075.
  L-Proline <=> (S)-1-Pyrroline-5-carboxylate. L-Proline + Quinone <=> (S)-1-Pyrroline-5-carboxylate + Hydroquinone (R01253, EC 1.5.5.2). Catalysed by RHH-type transcriptional regulator, proline utilization regulon repressor / proline dehydrogenase / delta 1-pyrroline-5-carboxylate dehydrogenase: putA (C9E88_010820).
  ATP + Glycerol <=> ADP + sn-Glycerol 3-phosphate (R00847, EC 2.7.1.30). Catalysed by glycerol kinase: glpK (C9E88_000090).
  Links Triacylglycerol and 1,2-Diacyl-sn-glycerol. Triacylglycerol + H2O <=> 1,2-Diacyl-sn-glycerol + Fatty acid (R02250, EC 3.1.1.3). Catalysed by triacylglycerol lipase: C9E88_002340, C9E88_002345, C9E88_002350, C9E88_002355.
  CDP-diacylglycerol <=> Phosphatidylserine. CDP-diacylglycerol + L-Serine <=> CMP + Phosphatidylserine (R01800, EC 2.7.8.8). Catalysed by CDP-diacylglycerol---serine O-phosphatidyltransferase: pssA (C9E88_001635).
  Phosphatidylserine <=> Phosphatidylethanolamine. Phosphatidylserine <=> Phosphatidylethanolamine + CO2 (R02055, EC 4.1.1.65). Catalysed by phosphatidylserine decarboxylase: psd (C9E88_004705).
  Phosphatidate <=> CDP-diacylglycerol. CTP + Phosphatidate <=> Diphosphate + CDP-diacylglycerol (R01799, EC 2.7.7.41). Catalysed by phosphatidate cytidylyltransferase: C9E88_010570.
  Phosphatidylcholine <=> 1,2-Diacyl-sn-glycerol. Phosphatidylcholine + H2O <=> 1,2-Diacyl-sn-glycerol + Choline phosphate (R01312, EC 3.1.4.3). Catalysed by phospholipase C: C9E88_004580.
  1,2-Diacyl-sn-glycerol <=> Phosphatidate. ATP + 1,2-Diacyl-sn-glycerol <=> ADP + Phosphatidate (R02240, EC 2.7.1.107). Catalysed by diacylglycerol kinase (ATP): C9E88_016390, C9E88_17435.
  Links Triacylglycerol and 1,2-Diacyl-sn-glycerol. Triacylglycerol + CoA <=> 1,2-Diacyl-sn-glycerol + Acyl-CoA (R02251, EC 2.3.1.20). Catalysed by wax synthase / diacylglycerol O-acyltransferase: C9E88_016120, C9E88_16865.
  Phosphatidylcholine <=> (9Z,12Z,15Z)-Octadecatrienoic acid. Phosphatidylcholine + H2O <=> 1-Acyl-sn-glycero-3-phosphocholine + (9Z,12Z,15Z)-Octadecatrienoic acid (R07859, EC 3.1.1.4). Catalysed by phospholipase A1/A2: C9E88_010970.
  Phosphatidylcholine <=> (9Z,12Z,15Z)-Octadecatrienoic acid. Phosphatidylcholine + H2O <=> 2-Acyl-sn-glycero-3-phosphocholine + (9Z,12Z,15Z)-Octadecatrienoic acid (R07860, EC 3.1.1.32). Catalysed by phospholipase A1/A2: C9E88_010970.
  Phosphatidylethanolamine <=> 1,2-Diacyl-sn-glycerol. Phosphatidylethanolamine + H2O <=> 1,2-Diacyl-sn-glycerol + Ethanolamine phosphate (R02052, EC 3.1.4.3). Catalysed by phospholipase C: C9E88_004580.
  ADP <=> ATP. ATP + NDP <=> ADP + Nucleoside triphosphate (R00331, EC 2.7.4.6). Catalysed by nucleoside-diphosphate kinase: C9E88_006825.
  L-Glutamate 5-semialdehyde <=> L-Glutamyl 5-phosphate. L-Glutamate 5-semialdehyde + Orthophosphate + NADP+ <=> L-Glutamyl 5-phosphate + NADPH + H+ (R03313, EC 1.2.1.41). Catalysed by glutamate-5-semialdehyde dehydrogenase: C9E88_006600.
  N-Acetyl-L-glutamate 5-semialdehyde <=> N-Acetyl-L-glutamate 5-phosphate. N-Acetyl-L-glutamate 5-semialdehyde + Orthophosphate + NADP+ <=> N-Acetyl-L-glutamate 5-phosphate + NADPH + H+ (R03443, EC 1.2.1.38). Catalysed by N-acetyl-gamma-glutamyl-phosphate reductase: C9E88_011035.
  sn-Glycerol 3-phosphate <=> Glycerone phosphate. sn-Glycerol 3-phosphate + NAD+ <=> Glycerone phosphate + NADH + H+ (R00842, EC 1.1.1.94). Catalysed by glycerol-3-phosphate dehydrogenase (NAD(P)+): C9E88_009905.
  sn-Glycerol 3-phosphate <=> Glycerone phosphate. sn-Glycerol 3-phosphate + NADP+ <=> Glycerone phosphate + NADPH + H+ (R00844, EC 1.1.1.94). Catalysed by glycerol-3-phosphate dehydrogenase (NAD(P)+): C9E88_009905.
  sn-Glycerol 3-phosphate <=> Glycerone phosphate. sn-Glycerol 3-phosphate + FAD <=> Glycerone phosphate + FADH2 (R00848, EC 1.1.5.3). Catalysed by glycerol-3-phosphate dehydrogenase: C9E88_008435.
  sn-Glycerol 3-phosphate <=> 1-Acyl-sn-glycerol 3-phosphate. sn-Glycerol 3-phosphate + Acyl-CoA <=> 1-Acyl-sn-glycerol 3-phosphate + CoA (R00851, EC 2.3.1.15). Catalysed by glycerol-3-phosphate O-acyltransferase: plsB (C9E88_002060).
  D-Ribulose 5-phosphate <=> D-Xylulose 5-phosphate (R01529, EC 5.1.3.1). Catalysed by ribulose-phosphate 3-epimerase: C9E88_007290.
  2-Polyprenyl-6-methoxyphenol <=> 2-Polyprenyl-6-methoxy-1,4-benzoquinone. 2-Polyprenyl-6-methoxyphenol + Oxygen <=> 2-Polyprenyl-6-methoxy-1,4-benzoquinone + H2O (R08773, EC 1.14.13.-). Catalysed by 2-octaprenyl-6-methoxyphenol hydroxylase: ubiH.
  2-Polyprenyl-6-methoxy-1,4-benzoquinone <=> 2-Polyprenyl-3-methyl-6-methoxy-1,4-benzoquinone. 2-Polyprenyl-6-methoxy-1,4-benzoquinone + S-Adenosyl-L-methionine <=> 2-Polyprenyl-3-methyl-6-methoxy-1,4-benzoquinone + S-Adenosyl-L-homocysteine (R08774). Catalysed by demethylmenaquinone methyltransferase / 2-methoxy-6-polyprenyl-1,4-benzoquinol methylase: ubiE.
  2-Polyprenyl-3-methyl-6-methoxy-1,4-benzoquinone <=> 2-Polyprenyl-3-methyl-5-hydroxy-6-methoxy-1,4-benzoquinone. 2-Polyprenyl-3-methyl-6-methoxy-1,4-benzoquinone + Reduced acceptor + Oxygen <=> 2-Polyprenyl-3-methyl-5-hydroxy-6-methoxy-1,4-benzoquinone + Acceptor + H2O (R08775, EC 1.14.13.-). Catalysed by 3-demethoxyubiquinol 3-hydroxylase: coq7.
  D-Fructose 1,6-bisphosphate <=> Glycerone phosphate + D-Glyceraldehyde 3-phosphate (R01068, EC 4.1.2.13). Catalysed by fructose-bisphosphate aldolase, class II: C9E88_010720.
  D-Glyceraldehyde 3-phosphate <=> Glycerone phosphate (R01015, EC 5.3.1.1). Catalysed by triosephosphate isomerase (TIM): C9E88_002765.
  D-Glyceraldehyde 3-phosphate <=> 3-Phospho-D-glyceroyl phosphate. D-Glyceraldehyde 3-phosphate + Orthophosphate + NAD+ <=> 3-Phospho-D-glyceroyl phosphate + NADH + H+ (R01061, EC 1.2.1.12). Catalysed by glyceraldehyde 3-phosphate dehydrogenase (phosphorylating): C9E88_009330, gap (C9E88_014195).
  D-Glyceraldehyde 3-phosphate + D-Fructose 6-phosphate <=> D-Erythrose 4-phosphate + D-Xylulose 5-phosphate. D-Fructose 6-phosphate + D-Glyceraldehyde 3-phosphate <=> D-Erythrose 4-phosphate + D-Xylulose 5-phosphate (R01067, EC 2.2.1.1). Catalysed by transketolase: tkt (C9E88_010270).
  D-Glyceraldehyde 3-phosphate + Sedoheptulose 7-phosphate <=> D-Xylulose 5-phosphate + D-Ribose 5-phosphate. Sedoheptulose 7-phosphate + D-Glyceraldehyde 3-phosphate <=> D-Ribose 5-phosphate + D-Xylulose 5-phosphate (R01641, EC 2.2.1.1). Catalysed by transketolase: tkt.
  D-Ribose 5-phosphate <=> 5-Phospho-alpha-D-ribose 1-diphosphate. ATP + D-Ribose 5-phosphate <=> AMP + 5-Phospho-alpha-D-ribose 1-diphosphate (R01049, EC 2.7.6.1). Catalysed by ribose-phosphate pyrophosphokinase: prs (C9E88_015760), prs (C9E88_17225).
  D-Ribose 5-phosphate <=> D-Ribulose 5-phosphate (R01056, EC 5.3.1.6). Catalysed by ribose 5-phosphate isomerase A: rpiA (C9E88_011000).
  D-Glyceraldehyde 3-phosphate + Sedoheptulose 7-phosphate <=> D-Erythrose 4-phosphate + D-Fructose 6-phosphate. Sedoheptulose 7-phosphate + D-Glyceraldehyde 3-phosphate <=> D-Erythrose 4-phosphate + D-Fructose 6-phosphate (R08575, EC 2.2.1.2). Catalysed by transaldolase: tal (C9E88_013490).
  D-Fructose 6-phosphate <=> D-Fructose 1,6-bisphosphate. D-Fructose 1,6-bisphosphate + H2O <=> D-Fructose 6-phosphate + Orthophosphate (R00762, EC 3.1.3.11). Catalysed by fructose-1,6-bisphosphatase I: C9E88_015145.
  2-Oxoadipate <=> Glutaryl-CoA. 2-Oxoadipate + CoA + NAD+ <=> Glutaryl-CoA + CO2 + NADH + H+ (R01933, EC 1.2.1.-). Catalysed by dihydrolipoyl dehydrogenase: C9E88_001595, lpdA; 2-oxoglutarate dehydrogenase E2 component (dihydrolipoamide succinyltransferase): odhB.
  Indole <=> L-Tryptophan. L-Serine + Indole <=> L-Tryptophan + H2O (R00674, EC 4.2.1.20). Catalysed by tryptophan synthase alpha chain: C9E88_000970; tryptophan synthase beta chain: trpB.
  Urea <=> Urea-1-carboxylate. ATP + Urea + HCO3- <=> ADP + Orthophosphate + Urea-1-carboxylate (R00774, EC 6.3.4.6). Catalysed by urea/guanidine carboxylase: uca (C9E88_006635), uca (C9E88_012445).
  Urea-1-carboxylate <=> CO2. Urea-1-carboxylate + H2O <=> 2 CO2 + 2 Ammonia (R00005, EC 3.5.1.54). Catalysed by allophanate hydrolase: atzF (C9E88_006630).
  Prephenate <=> 3-(4-Hydroxyphenyl)pyruvate. Prephenate + NAD+ <=> 3-(4-Hydroxyphenyl)pyruvate + CO2 + NADH + H+ (R01728, EC 1.3.1.12). Catalysed by cyclohexadieny/prephenate dehydrogenase / 3-phosphoshikimate 1-carboxyvinyltransferase: C9E88_014275.
  Isocitrate <=> Oxalosuccinate. Isocitrate + NADP+ <=> Oxalosuccinate + NADPH + H+ (R01899, EC 1.1.1.42). Catalysed by isocitrate dehydrogenase: C9E88_001205.
  Oxalosuccinate <=> 2-Oxoglutarate. Oxalosuccinate <=> 2-Oxoglutarate + CO2 (R00268, EC 1.1.1.42). Catalysed by isocitrate dehydrogenase: C9E88_001205.
  (S)-Malate <=> Fumarate. (S)-Malate <=> Fumarate + H2O (R01082, EC 4.2.1.2). Catalysed by fumarate hydratase, class I: C9E88_006565; fumarate hydratase, class II: fumC (C9E88_011325).
  D-Glucose 1-phosphate <=> alpha-D-Glucose 6-phosphate (R00959, EC 5.4.2.2). Catalysed by phosphomannomutase / phosphoglucomutase: C9E88_000205.
  alpha-D-Glucose 6-phosphate <=> beta-D-Glucose 6-phosphate (R02739, EC 5.1.3.15, 5.3.1.9). Catalysed by glucose-6-phosphate 1-epimerase: C9E88_003245; glucose-6-phosphate isomerase: C9E88_003785.
  alpha-D-Glucose 6-phosphate <=> beta-D-Fructose 6-phosphate (R02740, EC 5.3.1.9). Catalysed by glucose-6-phosphate isomerase: C9E88_003785.
  alpha-D-Glucose 6-phosphate <=> D-Fructose 6-phosphate (R13199, EC 5.3.1.9). Catalysed by glucose-6-phosphate isomerase: C9E88_003785.
  D-Glucose 1-phosphate <=> D-Glucose 6-phosphate (R08639, EC 5.4.2.2). Catalysed by phosphomannomutase / phosphoglucomutase: C9E88_000205.
  D-Glucose <=> D-Glucono-1,5-lactone. D-Glucose + Ubiquinone <=> D-Glucono-1,5-lactone + Ubiquinol (R06620, EC 1.1.5.2). Catalysed by quinoprotein glucose dehydrogenase: C9E88_000330.
  D-Glucose 6-phosphate <=> D-Fructose 6-phosphate (R00771, EC 5.3.1.9). Catalysed by glucose-6-phosphate isomerase: C9E88_003785.
  1D-myo-Inositol 3-phosphate <=> myo-Inositol. 1D-myo-Inositol 3-phosphate + H2O <=> myo-Inositol + Orthophosphate (R01187, EC 3.1.3.25). Catalysed by myo-inositol-1(or 4)-monophosphatase: C9E88_002135.
  L-Homoserine <=> O-Succinyl-L-homoserine. Succinyl-CoA + L-Homoserine <=> CoA + O-Succinyl-L-homoserine (R01777, EC 2.3.1.46). Catalysed by homoserine O-acetyltransferase/O-succinyltransferase: C9E88_006505.
  Succinate <=> Succinyl-CoA. ATP + Succinate + CoA <=> ADP + Orthophosphate + Succinyl-CoA (R00405, EC 6.2.1.5). Catalysed by succinyl-CoA synthetase alpha subunit: sucD (C9E88_008330); succinyl-CoA synthetase beta subunit: sucC (C9E88_008325).
  Succinate <=> Fumarate. Quinone + Succinate <=> Hydroquinone + Fumarate (R02164, EC 1.3.5.1). Catalysed by succinate dehydrogenase flavoprotein subunit: C9E88_008300; succinate dehydrogenase iron-sulfur subunit: sdhB (C9E88_008305); succinate dehydrogenase cytochrome b subunit: sdhC (C9E88_008290); succinate dehydrogenase membrane anchor subunit: sdhD (C9E88_008295).
  Succinate <=> Succinyl-CoA. Succinyl-CoA + Acetate <=> Acetyl-CoA + Succinate (R10343, EC 2.8.3.18). Catalysed by succinyl-CoA:acetate CoA-transferase: C9E88_005610, C9E88_012500.
  L-Threonine <=> 2-Oxobutanoate. L-Threonine <=> 2-Oxobutanoate + Ammonia (R00996, EC 4.3.1.19). Catalysed by threonine dehydratase: ilvA.
  Fe-coproporphyrin III <=> Coproporphyrin III. Fe-coproporphyrin III + 2 H+ <=> Coproporphyrin III + Fe2+ (R11329, EC 4.99.1.9). Catalysed by protoporphyrin/coproporphyrin ferrochelatase: C9E88_005835.
  Aminofructose 6-phosphate <=> Iminoerythrose 4-phosphate. Aminofructose 6-phosphate + D-Ribose 5-phosphate <=> Iminoerythrose 4-phosphate + Sedoheptulose 7-phosphate (R06590, EC 2.2.1.1). Catalysed by transketolase: tkt.
  AMP <=> ADP. ATP + AMP <=> 2 ADP (R00127, EC 2.7.4.3). Catalysed by adenylate kinase: C9E88_008545.
  IMP <=> 1-(5'-Phosphoribosyl)-5-formamido-4-imidazolecarboxamide. IMP + H2O <=> 1-(5'-Phosphoribosyl)-5-formamido-4-imidazolecarboxamide (R01127, EC 3.5.4.10). Catalysed by phosphoribosylaminoimidazolecarboxamide formyltransferase / IMP cyclohydrolase: purH (C9E88_010480).
  IMP <=> Xanthosine 5'-phosphate. IMP + NAD+ + H2O <=> Xanthosine 5'-phosphate + NADH + H+ (R01130, EC 1.1.1.205). Catalysed by IMP dehydrogenase: guaB (C9E88_004950).
  Xanthosine 5'-phosphate <=> Xanthine. Xanthosine 5'-phosphate + Diphosphate <=> Xanthine + 5-Phospho-alpha-D-ribose 1-diphosphate (R02142, EC 2.4.2.22, 2.4.2.8). Catalysed by hypoxanthine phosphoribosyltransferase: hpt (C9E88_004325); xanthine phosphoribosyltransferase: C9E88_001720.
  Xanthosine 5'-phosphate <=> Xanthosine. Xanthosine 5'-phosphate + H2O <=> Xanthosine + Orthophosphate (R02719, EC 3.1.3.5). Catalysed by 5'/3'-nucleotidase: surE (C9E88_009515).
  Xanthosine <=> Xanthine. Xanthosine + Orthophosphate <=> Xanthine + alpha-D-Ribose 1-phosphate (R02297, EC 2.4.2.1). Catalysed by purine/pyrimidine-nucleoside phosphorylase: C9E88_002800.
  L-Asparagine <=> L-Aspartate. L-Asparagine + H2O <=> L-Aspartate + Ammonia (R00485, EC 3.5.1.1). Catalysed by L-asparaginase: C9E88_006220.
  Sulfate <=> Adenylyl sulfate. ATP + Sulfate <=> Diphosphate + Adenylyl sulfate (R00529, EC 2.7.7.4). Catalysed by sulfate adenylyltransferase subunit 1: cysN (C9E88_008355); sulfate adenylyltransferase subunit 2: cysD (C9E88_008350).
  Ethanol <=> Acetaldehyde. Ethanol + NADP+ <=> Acetaldehyde + NADPH + H+ (R00746, EC 1.1.1.2). Catalysed by alcohol/geraniol dehydrogenase (NADP+): C9E88_003975.
  Ethanol <=> Acetaldehyde. Ethanol + NAD+ <=> Acetaldehyde + NADH + H+ (R00754, EC 1.1.1.1). Catalysed by alcohol dehydrogenase: C9E88_013430; S-(hydroxymethyl)glutathione dehydrogenase / alcohol dehydrogenase: C9E88_012610; alcohol dehydrogenase: C9E88_003610.
  5-Phosphoribosylamine <=> 5-Phospho-alpha-D-ribose 1-diphosphate. 5-Phosphoribosylamine + Diphosphate + L-Glutamate <=> L-Glutamine + 5-Phospho-alpha-D-ribose 1-diphosphate + H2O (R01072, EC 2.4.2.14). Catalysed by amidophosphoribosyltransferase: purF (C9E88_009935).
  L-Leucine <=> 4-Methyl-2-oxopentanoate. L-Leucine + 2-Oxoglutarate <=> 4-Methyl-2-oxopentanoate + L-Glutamate (R01090, EC 2.6.1.42). Catalysed by branched-chain amino acid aminotransferase: C9E88_001190.
  Butanoyl-CoA <=> Crotonoyl-CoA. Butanoyl-CoA + FAD <=> FADH2 + Crotonoyl-CoA (R01175, EC 1.3.8.7). Catalysed by acyl-CoA dehydrogenase: C9E88_011105, C9E88_012680.
  (S)-3-Hydroxybutanoyl-CoA <=> Acetoacetyl-CoA. (S)-3-Hydroxybutanoyl-CoA + NAD+ <=> Acetoacetyl-CoA + NADH + H+ (R01975, EC 1.1.1.35). Catalysed by 3-hydroxyacyl-CoA dehydrogenase / enoyl-CoA hydratase / 3-hydroxybutyryl-CoA epimerase: C9E88_000690; 3-hydroxyacyl-CoA dehydrogenase / enoyl-CoA hydratase / 3-hydroxybutyryl-CoA epimerase / enoyl-CoA isomerase: fadB (C9E88_005355).
  N-Acetylornithine <=> N-Acetyl-L-glutamate 5-semialdehyde. N-Acetylornithine + 2-Oxoglutarate <=> N-Acetyl-L-glutamate 5-semialdehyde + L-Glutamate (R02283, EC 2.6.1.11). Catalysed by acetylornithine/N-succinyldiaminopimelate aminotransferase: C9E88_009530.
  Long-chain aldehyde <=> Long-chain acyl-CoA. Long-chain aldehyde + CoA + NADP+ <=> Long-chain acyl-CoA + NADPH + H+ (R02620, EC 1.2.1.-). Catalysed by fatty acyl-CoA reductase: C9E88_002670.
  Long-chain alcohol <=> Wax ester. Long-chain acyl-CoA + Long-chain alcohol <=> CoA + Wax ester (R13459, EC 2.3.1.75). Catalysed by wax synthase / diacylglycerol O-acyltransferase: C9E88_016120, C9E88_16865.
  (S)-3-Hydroxybutanoyl-CoA <=> Crotonoyl-CoA. (S)-3-Hydroxybutanoyl-CoA <=> Crotonoyl-CoA + H2O (R03026, EC 4.2.1.17). Catalysed by 3-hydroxyacyl-CoA dehydrogenase / enoyl-CoA hydratase / 3-hydroxybutyryl-CoA epimerase: C9E88_000690; 3-hydroxyacyl-CoA dehydrogenase / enoyl-CoA hydratase / 3-hydroxybutyryl-CoA epimerase / enoyl-CoA isomerase: fadB.
  (S)-2-Methylbutanoyl-CoA <=> 2-Methylbut-2-enoyl-CoA. (S)-2-Methylbutanoyl-CoA + Acceptor <=> 2-Methylbut-2-enoyl-CoA + Reduced acceptor (R03172, EC 1.3.8.7). Catalysed by acyl-CoA dehydrogenase: C9E88_011105, C9E88_012680.
  5-Phosphoribosylamine <=> 5'-Phosphoribosylglycinamide. ATP + 5-Phosphoribosylamine + Glycine <=> ADP + Orthophosphate + 5'-Phosphoribosylglycinamide (R04144, EC 6.3.4.13). Catalysed by phosphoribosylamine---glycine ligase: purD (C9E88_010475).
  5'-Phosphoribosylglycinamide <=> 5'-Phosphoribosyl-N-formylglycinamide. 10-Formyltetrahydrofolate + 5'-Phosphoribosylglycinamide <=> Tetrahydrofolate + 5'-Phosphoribosyl-N-formylglycinamide (R04325, EC 2.1.2.2). Catalysed by phosphoribosylglycinamide formyltransferase 1: C9E88_015195.
  5'-Phosphoribosyl-N-formylglycinamide <=> 2-(Formamido)-N1-(5'-phosphoribosyl)acetamidine. ATP + 5'-Phosphoribosyl-N-formylglycinamide + L-Glutamine + H2O <=> ADP + Orthophosphate + 2-(Formamido)-N1-(5'-phosphoribosyl)acetamidine + L-Glutamate (R04463, EC 6.3.5.3). Catalysed by phosphoribosylformylglycinamidine synthase: purL (C9E88_015070).
  2-(Formamido)-N1-(5'-phosphoribosyl)acetamidine <=> Aminoimidazole ribotide. ATP + 2-(Formamido)-N1-(5'-phosphoribosyl)acetamidine <=> ADP + Orthophosphate + Aminoimidazole ribotide (R04208, EC 6.3.3.1). Catalysed by phosphoribosylformylglycinamidine cyclo-ligase: purM (C9E88_015190).
  Aminoimidazole ribotide <=> 5-Carboxyamino-1-(5-phospho-D-ribosyl)imidazole. ATP + Aminoimidazole ribotide + HCO3- <=> ADP + Orthophosphate + 5-Carboxyamino-1-(5-phospho-D-ribosyl)imidazole (R07404, EC 6.3.4.18). Catalysed by 5-(carboxyamino)imidazole ribonucleotide synthase: C9E88_004380.
  5-Carboxyamino-1-(5-phospho-D-ribosyl)imidazole <=> 1-(5-Phospho-D-ribosyl)-5-amino-4-imidazolecarboxylate (R07405, EC 5.4.99.18). Catalysed by 5-(carboxyamino)imidazole ribonucleotide mutase: purE (C9E88_004375).
  1-(5-Phospho-D-ribosyl)-5-amino-4-imidazolecarboxylate <=> 1-(5'-Phosphoribosyl)-5-amino-4-(N-succinocarboxamide)-imidazole. ATP + 1-(5-Phospho-D-ribosyl)-5-amino-4-imidazolecarboxylate + L-Aspartate <=> ADP + Orthophosphate + 1-(5'-Phosphoribosyl)-5-amino-4-(N-succinocarboxamide)-imidazole (R04591, EC 6.3.2.6). Catalysed by phosphoribosylaminoimidazole-succinocarboxamide synthase: purC (C9E88_004625).
  1-(5'-Phosphoribosyl)-5-amino-4-(N-succinocarboxamide)-imidazole <=> 1-(5'-Phosphoribosyl)-5-amino-4-imidazolecarboxamide. 1-(5'-Phosphoribosyl)-5-amino-4-(N-succinocarboxamide)-imidazole <=> Fumarate + 1-(5'-Phosphoribosyl)-5-amino-4-imidazolecarboxamide (R04559, EC 4.3.2.2). Catalysed by adenylosuccinate lyase: purB (C9E88_009460).
  1-(5'-Phosphoribosyl)-5-amino-4-imidazolecarboxamide <=> 1-(5'-Phosphoribosyl)-5-formamido-4-imidazolecarboxamide. 10-Formyltetrahydrofolate + 1-(5'-Phosphoribosyl)-5-amino-4-imidazolecarboxamide <=> Tetrahydrofolate + 1-(5'-Phosphoribosyl)-5-formamido-4-imidazolecarboxamide (R04560, EC 2.1.2.3). Catalysed by phosphoribosylaminoimidazolecarboxamide formyltransferase / IMP cyclohydrolase: purH.
  5'-Phosphoribosylglycinamide <=> 5'-Phosphoribosyl-N-formylglycinamide. Formate + ATP + 5'-Phosphoribosylglycinamide <=> ADP + Orthophosphate + 5'-Phosphoribosyl-N-formylglycinamide (R06974, EC 6.3.1.21). Catalysed by phosphoribosylglycinamide formyltransferase 2: purT (C9E88_014080).
  (2S,3S)-3-Hydroxy-2-methylbutanoyl-CoA <=> 2-Methylacetoacetyl-CoA. (2S,3S)-3-Hydroxy-2-methylbutanoyl-CoA + NAD+ <=> 2-Methylacetoacetyl-CoA + NADH + H+ (R04203, EC 1.1.1.35). Catalysed by 3-hydroxyacyl-CoA dehydrogenase / enoyl-CoA hydratase / 3-hydroxybutyryl-CoA epimerase: C9E88_000690; 3-hydroxyacyl-CoA dehydrogenase / enoyl-CoA hydratase / 3-hydroxybutyryl-CoA epimerase / enoyl-CoA isomerase: fadB.
  (2S,3S)-3-Hydroxy-2-methylbutanoyl-CoA <=> 2-Methylbut-2-enoyl-CoA. (2S,3S)-3-Hydroxy-2-methylbutanoyl-CoA <=> 2-Methylbut-2-enoyl-CoA + H2O (R04204, EC 4.2.1.17). Catalysed by 3-hydroxyacyl-CoA dehydrogenase / enoyl-CoA hydratase / 3-hydroxybutyryl-CoA epimerase: C9E88_000690; 3-hydroxyacyl-CoA dehydrogenase / enoyl-CoA hydratase / 3-hydroxybutyryl-CoA epimerase / enoyl-CoA isomerase: fadB.
  2-Octaprenyl-6-methoxy-1,4-benzoquinone <=> 2-Octaprenyl-3-methyl-6-methoxy-1,4-benzoquinone. 2-Octaprenyl-6-methoxy-1,4-benzoquinone + S-Adenosyl-L-methionine <=> 2-Octaprenyl-3-methyl-6-methoxy-1,4-benzoquinone + S-Adenosyl-L-homocysteine (R04990). Catalysed by demethylmenaquinone methyltransferase / 2-methoxy-6-polyprenyl-1,4-benzoquinol methylase: ubiE.
  2-Octaprenyl-3-methyl-5-hydroxy-6-methoxy-1,4-benzoquinone <=> Ubiquinone-8. 2-Octaprenyl-3-methyl-5-hydroxy-6-methoxy-1,4-benzoquinone + S-Adenosyl-L-methionine <=> Ubiquinone-8 + S-Adenosyl-L-homocysteine (R05614, EC 2.1.1.64). Catalysed by 2-polyprenyl-6-hydroxyphenyl methylase / 3-demethylubiquinone-9 3-methyltransferase: ubiG.
  UDP-glucose <=> D-Glucose 1-phosphate. UTP + D-Glucose 1-phosphate <=> Diphosphate + UDP-glucose (R00289, EC 2.7.7.9). Catalysed by UTP--glucose-1-phosphate uridylyltransferase: galU (C9E88_003795).
  Enzyme N6-(dihydrolipoyl)lysine + NAD+ <=> Enzyme N6-(lipoyl)lysine + NADH + H+ (R07618, EC 1.8.1.4). Catalysed by dihydrolipoyl dehydrogenase: C9E88_001595, lpdA.

Modules complete in this genome:
  Valine/isoleucine biosynthesis, pyruvate => valine / 2-oxobutanoate => isoleucine (M00019)
  Cysteine biosynthesis, serine => cysteine (M00021)
  Shikimate pathway, phosphoenolpyruvate + erythrose-4P => chorismate (M00022)
  Tryptophan biosynthesis, chorismate => tryptophan (M00023)
  Histidine biosynthesis, PRPP => histidine (M00026)
  Glyoxylate cycle (M00012)
  Threonine biosynthesis, aspartate => homoserine => threonine (M00018)
  Heme biosynthesis, plants and bacteria, glutamate => heme (M00121)
  Leucine biosynthesis, 2-oxoisovalerate => 2-oxoisocaproate (M00432)
  Siroheme biosynthesis, glutamyl-tRNA => siroheme (M00846)
